Carbohydrates in an organism or community that the file does not name
Subsystem of m_model (jdtibochab/coralme-models), a genome-scale metabolic model of an organism or community that the file does not name. It holds 33 reactions and 47 genes.

1. Alpha-N-arabinofuranosidase (ABFA)
   alpha-L-Arabinan (3 subunits) + 2 H2O → 3 L-Arabinose  (extracellular space)
   Genes: CLJU_c01240

2. L-arabinose transport via ABC system (ARBabc), EC 3.6.3.17
   L-Arabinose [extracellular space] + ATP [cytosol] + H2O [cytosol] → ADP [cytosol] + L-Arabinose [cytosol] + H+ [cytosol] + Phosphate [cytosol]
   Genes: CLJU_c01980

3. arabinose reductase (ARABR), EC 1.1.1.2, 1.1.1.21
   L-Arabinose + H+ + NADPH → L-Arabinitol + NADP+  (cytosol)
   Genes: CLJU_c17820

4. L-arabinose transport via proton symport (ARBt2r)
   L-Arabinose [extracellular space] + H+ [extracellular space] ⇌ L-Arabinose [cytosol] + H+ [cytosol]
   Genes: CLJU_c01250

5. acetolactate decarboxylase (ACLDC), EC 4.1.1.5
   (S)-2-Acetolactate + H+ → (R)-Acetoin + CO2  (cytosol)
   Genes: CLJU_c08380

6. acyl-CoA dehydrogenase (butanoyl-CoA), ferredoxin coupled (ACOAD1z)
   Crotonoyl-CoA + ferredoxin (oxidized form 4:2) + 2 NADH → Butanoyl-CoA + ferredoxin (reduced form 4:2) + 2 NAD+  (cytosol)
   Genes: CLJU_c39420 and (CLJU_c39400 and CLJU_c39410) Closed in the default model.

7. butyryl-coA reductase (NADH) (BTCOARx), EC 1.2.1.10, 1.2.1.57, 1.2.1.87
   Butanoyl-CoA + H+ + NADH → Butanal + CoA + NAD+  (cytosol)
   Genes: CLJU_c16520 or CLJU_c16510 Closed in the default model.

8. 5,10-methylenetetrahydrofolate reductase (Ferredoxin) Electron bifurcating (MTHFR5)
   ferredoxin (oxidized form 4:2) + H+ + 5,10-Methylenetetrahydrofolate + 2 NADH ⇌ 5-Methyltetrahydrofolate + ferredoxin (reduced form 4:2) + 2 NAD+  (cytosol)
   Genes: CLJU_c37610 and CLJU_c37620

9. pyruvate synthase (POR)
   CoA [cytosol] + ferredoxin (oxidized form 4:2) [cytosol] + Pyruvate [[] ⇌ Acetyl-CoA [cytosol] + CO2 [cytosol] + ferredoxin (reduced form 4:2) [cytosol] + H+ [cytosol]
   Genes: CLJU_c09340 or CLJU_c29340

10. homocitrate synthase (HCITS)
   Acetyl-CoA + 2-Oxoglutarate + H2O → CoA + H+ + 2-Hydroxybutane-1,2,4-tricarboxylate  (cytosol)
   Genes: CLJU_c04980

11. aconitase (ACONT), EC 4.2.1.3
   Citrate ⇌ Isocitrate  (cytosol)
   Genes: CLJU_c06620 or CLJU_c30460

12. isocitrate dehydrogenase (NAD) (ICDHx), EC 1.1.1.286, 1.1.1.41
   Isocitrate + NAD+ ⇌ 2-Oxoglutarate + CO2 + NADH  (cytosol)
   Genes: CLJU_c06630

13. leucine transaminase (LEUTA), EC 2.6.1.42, 2.6.1.6, 2.6.1.67
   2-Oxoglutarate + L-Leucine ⇌ 4-Methyl-2-oxopentanoate + L-Glutamate  (cytosol)
   Genes: CLJU_c08740 or CLJU_c09370

14. alcohol dehydrogenase (butanol) (ALCD4), EC 1.1.1, 1.1.1.-
   butanol + NAD+ → Butanal + H+ + NADH  (cytosol)
   Genes: CLJU_c16520 or CLJU_c16510 Closed in the default model.

15. alcohol dehydrogenase (butanol) NADP depnedent (ALCD4y), EC 1.1.1, 1.1.1.-, 1.1.1.1
   butanol + NADP+ → Butanal + H+ + NADPH  (cytosol)
   Genes: CLJU_c24880 or CLJU_c39950

16. D-Alanine transport via proton symport (DALAt2)
   D-Alanine [extracellular space] + H+ [extracellular space] → D-Alanine [cytosol] + H+ [cytosol]
   Genes: CLJU_c08330 or CLJU_c17900

17. 2-dehydro-3-deoxy-phosphogluconate aldolase (DDPGA), EC 4.1.3.16, 4.1.3.42
   4-Hydroxy-2-oxoglutarate [cytosol] ⇌ Glyoxylate [cytosol] + Pyruvate [[]
   Genes: CLJU_c11630 or CLJU_c13610

18. pyruvate carboxylase (PC), EC 6.4.1.1
   ATP [cytosol] + Bicarbonate [cytosol] + Pyruvate [[] → ADP [cytosol] + H+ [cytosol] + Oxaloacetate [cytosol] + Phosphate [cytosol]
   Genes: CLJU_c37390

19. Pyruvate,phosphate dikinase. (PPDK), EC 2.7.9.1
   ATP [cytosol] + Phosphate [cytosol] + Pyruvate [[] → AMP [cytosol] + H+ [cytosol] + Phosphoenolpyruvate [cytosol] + Diphosphate [cytosol]
   Genes: CLJU_c08140

20. D-fructose transport via PEP:Pyr PTS (FRUpts)
   D-Fructose [extracellular space] + Phosphoenolpyruvate [cytosol] → D-Fructose 1-phosphate [cytosol] + Pyruvate [[]
   Genes: CLJU_c20590 or (CLJU_c26050 and CLJU_c26060)

21. dihydroxyacetone kinase (DHAK), EC 2.7.1.29
   ATP + Dihydroxyacetone → ADP + Dihydroxyacetone phosphate + H+  (cytosol)
   Genes: CLJU_c24220

22. D-serine transport via proton symport (DSERt2)
   H+ [extracellular space] + D-Serine [extracellular space] → H+ [cytosol] + D-Serine [cytosol]
   Genes: CLJU_c08330 or CLJU_c17900

23. formate transport in via proton symport (FORt2)
   Formate [[] + H+ [extracellular space] → Formate [[] + H+ [cytosol]
   Genes: CLJU_c37490

24. UTP-glucose-1-phosphate uridylyltransferase (GALU)
   D-Glucose 1-phosphate + H+ + UTP ⇌ Diphosphate + UDPglucose  (cytosol)
   Genes: CLJU_c34190 or CLJU_c04510

25. D-gluconate transport via proton symport, reversible (GLCNt2r)
   D-Gluconate [extracellular space] + H+ [extracellular space] ⇌ D-Gluconate [cytosol] + H+ [cytosol]
   Genes: CLJU_c11600 or CLJU_c28160 or CLJU_c00620

26. glycerol transport via channel (GLYCt)
   Glycerol [cytosol] ⇌ Glycerol [extracellular space]
   Genes: CLJU_c15570 or CLJU_c11890

27. glycine transport in via proton symport (GLYt2)
   Glycine [extracellular space] + H+ [extracellular space] → Glycine [cytosol] + H+ [cytosol]
   Genes: CLJU_c08330 or CLJU_c17900

28. purine-nucleoside phosphorylase (PNP), EC 2.4.2, 2.4.2.1
   Phosphate + N-Ribosylnicotinamide ⇌ H+ + Nicotinamide + alpha-D-Ribose 1-phosphate  (cytosol)
   Genes: CLJU_c20750

29. pyrimidine-nucleoside phosphorylase (cytosine) (PYNP1), EC 2.4.2.2
   Cytosine + alpha-D-Ribose 1-phosphate → Cytidine + Phosphate  (cytosol)
   Genes: CLJU_c18160

30. D-ribose transport via ABC system (RIBabc), EC 3.6.3.17
   ATP [cytosol] + H2O [cytosol] + D-Ribose [extracellular space] → ADP [cytosol] + H+ [cytosol] + Phosphate [cytosol] + D-Ribose [cytosol]
   Genes: CLJU_c01270 and CLJU_c01260 and CLJU_c01280

31. L-rhamnose transport via proton symport (RMNt)
   H+ [extracellular space] + L-Rhamnose [extracellular space] → H+ [cytosol] + L-Rhamnose [cytosol]
   Genes: CLJU_c42580

32. L-serine reversible transport via proton symport (SERt2r)
   H+ [extracellular space] + L-Serine [extracellular space] ⇌ H+ [cytosol] + L-Serine [cytosol]
   Genes: CLJU_c17900 or CLJU_c08330

33. D-xylose transport in via proton symport (XYLt2)
   H+ [extracellular space] + D-Xylose [extracellular space] → H+ [cytosol] + D-Xylose [cytosol]
   Genes: CLJU_c18280

Genes: CLJU_c01240, CLJU_c08380, CLJU_c39420, CLJU_c39400, CLJU_c39410, CLJU_c06620, CLJU_c30460, CLJU_c16520, CLJU_c16510, CLJU_c24880, CLJU_c39950, CLJU_c17820, CLJU_c01980, CLJU_c01250, CLJU_c08330, CLJU_c17900, CLJU_c11630, CLJU_c13610, CLJU_c24220, CLJU_c37490, CLJU_c20590, CLJU_c26050, CLJU_c26060, CLJU_c34190, CLJU_c04510, CLJU_c11600, CLJU_c28160, CLJU_c00620, CLJU_c15570, CLJU_c11890, CLJU_c04980, CLJU_c06630, CLJU_c08740, CLJU_c09370, CLJU_c37610, CLJU_c37620, CLJU_c37390, CLJU_c20750, CLJU_c09340, CLJU_c29340, CLJU_c08140, CLJU_c18160, CLJU_c01270, CLJU_c01260, CLJU_c01280, CLJU_c42580, CLJU_c18280